Bacteroides finegoldii DSM 17565 (cgj-tang/MAMBO_MCMC_run): Alternate Carbon Metabolism
Organism: Bacteroides finegoldii DSM 17565
54 reactions and 74 genes.
The model file names no subsystems; reactions are grouped by the subsystem or pathway that their identifiers have in BiGG, VMH, KEGG or MetaCyc, so a group may be only a fragment of its pathway.

- (S)-propane-1,2-diol [extracellular] <=> (S)-propane-1,2-diol [cytosol]. S-Propane-1,2-diol facilitated transport, no gene assigned.
- H+ + (S)-lactaldehyde + NADH <=> (S)-propane-1,2-diol + NAD+ in the cytosol. lacaldehyde reductase (S-propane-1,2-diol forming) (EC 1.1.1.77), encoded by 0000000.0.peg.2599 [g389].
- D-ribulose 5-phosphate(2-) <=> D-Arabinose 5-phosphate in the cytosol. arabinose-5-phosphate isomerase (EC 5.3.1.13), encoded by 0000000.0.peg.846 [g20].
- N-acetyl-D-glucosamine 6-phosphate(2-) + H2O => acetate + D-Glucosamine 6-phosphate in the cytosol. N-acetylglucosamine-6-phosphate deacetylase (EC 3.5.1.25), encoded by 0000000.0.peg.2724 [g55] and 0000000.0.peg.2725 [g56].
- D-Glucosamine 6-phosphate + H2O => D-Fructose 6-phosphate + Ammonium in the cytosol. glucosamine-6-phosphate deaminase (EC 3.5.99.6), encoded by 0000000.0.peg.1318 [g273] or 0000000.0.peg.2171 [g274].
- D-Mannose 6-phosphate <=> D-Fructose 6-phosphate in the cytosol. mannose-6-phosphate isomerase (EC 5.3.1.8), encoded by 0000000.0.peg.2227 [g404].
- methanol + NAD+ <=> formaldehyde + H+ + NADH in the cytosol. alcohol dehydrogenase (methanol) (EC 1.1.1.1), no gene assigned.
- D-Glyceraldehyde + H+ + NADH <=> Glycerol + NAD+ in the cytosol. alcohol dehydrogenase (glycerol) (EC 1.1.1.1), encoded by 0000000.0.peg.2852 [g79].
- D-Altronate => 2-Dehydro-3-deoxy-D-gluconate + H2O in the cytosol. altronate hydrolase (EC 4.2.1.7), encoded by 0000000.0.peg.1679 [g80].
- 2-Dehydro-3-deoxy-D-gluconate + ATP => 2-Dehydro-3-deoxy-D-gluconate 6-phosphate + ADP + H+ in the cytosol. 2-dehydro-3-deoxygluconokinase (EC 2.7.1.178, 2.7.1.45), encoded by 483215.6.peg.1681 [g196].
- Maltose + maltotriose => D-glucose + Maltotetraose in the cytosol. Amylomaltase (maltotriose) (EC 2.4.1.25), encoded by 0000000.0.peg.1623 [g81].
- D-glucose <=> D-Fructose in the cytosol. xylose isomerase (EC 5.3.1.5), encoded by 0000000.0.peg.371 [g654].
- ATP + D-Fructose => ADP + D-Fructose 6-phosphate + H+ in the cytosol. hexokinase (D-fructose:ATP) (EC 2.7.1.1), encoded by 0000000.0.peg.334 [g327] or 0000000.0.peg.847 [g328].
- Maltose + Maltotetraose => D-glucose + maltopentaose in the cytosol. Amylomaltase (maltotetraose) (EC 2.4.1.25), encoded by 0000000.0.peg.1623 [g81].
- Maltose + maltopentaose => D-glucose + Maltohexaose in the cytosol. Amylomaltase (maltopentaose) (EC 2.4.1.25), encoded by 0000000.0.peg.1623 [g81].
- Maltose + Maltohexaose => D-glucose + maltoheptaose in the cytosol. Amylomaltase (maltohexaose) (EC 2.4.1.25), encoded by 0000000.0.peg.1623 [g81].
- L-arabinose <=> L-Ribulose in the cytosol. L-arabinose isomerase (EC 5.3.1.4), encoded by 0000000.0.peg.2214 [g98].
- ATP + L-Ribulose => ADP + H+ + L-Ribulose 5-phosphate in the cytosol. L-ribulokinase (L-ribulose) (EC 2.7.1.16), encoded by 0000000.0.peg.2213 [g565].
- L-Ribulose 5-phosphate <=> D-xylulose 5-phosphate(2-) in the cytosol. L-ribulose-phosphate 4-epimerase (EC 5.1.3.4), encoded by 0000000.0.peg.2215 [g566].
- ATP + 2-deoxy-D-ribose => 2-deoxy-D-ribose 5-phosphate(2-) + ADP + H+ in the cytosol. Deoxyribokinase (EC 2.7.1.15), encoded by 0000000.0.peg.154 [g221].
- L-fucose <=> L-fuculose in the cytosol. L-fucose isomerase (EC 5.3.1.25), encoded by 0000000.0.peg.1656 [g254].
- ATP + L-fuculose => ADP + L-Fuculose 1-phosphate + H+ in the cytosol. L-fuculokinase (EC 2.7.1.51), encoded by 0000000.0.peg.1654 [g255].
- L-Fuculose 1-phosphate <=> Dihydroxyacetone phosphate + (S)-lactaldehyde in the cytosol. L-fuculose 1-phosphate aldolase (EC 4.1.2.17), encoded by 0000000.0.peg.1655 [g256].
- Dihydroxyacetone phosphate + H2O => glycerone + phosphate in the cytosol. alkaline phosphatase (EC 3.1.3.1), encoded by 0000000.0.peg.2671 [g15] or 0000000.0.peg.4154 [g16] or (0000000.0.peg.698 [g17] and 0000000.0.peg.699 [g18]).
- Glycerol 3-phosphate + NADP+ <=> Dihydroxyacetone phosphate + H+ + NADPH in the cytosol. glycerol-3-phosphate dehydrogenase (NADP) (EC 1.1.1.94), encoded by 0000000.0.peg.1606 [g270].
- L-Rhamnulose 1-phosphate <=> Dihydroxyacetone phosphate + (S)-lactaldehyde in the cytosol. Rhamnulose-1-phosphate aldolase (EC 4.1.2.19), encoded by 0000000.0.peg.2600 [g570].
- H2O + Melibiose => D-Galactose + D-glucose in the cytosol. a-galactosidase (melibiose) (EC 3.2.1.22), encoded by 0000000.0.peg.125 [g279] or 0000000.0.peg.3512 [g280].
- D-glucuronate <=> D-Fructuronate in the cytosol. glucuronate isomerase (D-glucuronate) (EC 5.3.1.12), encoded by 0000000.0.peg.2105 [g322].
- D-Mannonate + NAD+ <=> D-Fructuronate + H+ + NADH in the cytosol. Mannonate oxidoreductase (EC 1.1.1.57), encoded by 0000000.0.peg.2436 [g405] or 0000000.0.peg.3846 [g406].
- D-Galacturonate <=> D-Tagaturonate in the cytosol. glucuronate isomerase (D-galacturonate) (EC 5.3.1.12), encoded by 0000000.0.peg.2105 [g322].
- D-Altronate + NAD+ <=> H+ + NADH + D-Tagaturonate in the cytosol. tagaturonate reductase (EC 1.1.1.58), encoded by 0000000.0.peg.2107 [g594].
- ATP + D-Mannose => ADP + H+ + D-Mannose 6-phosphate in the cytosol. hexokinase (D-mannose:ATP) (EC 2.7.1.7), no gene assigned.
- D-Mannose 1-phosphate <=> D-Mannose 6-phosphate in the cytosol. phosphomannomutase (EC 5.4.2.8), encoded by 0000000.0.peg.689 [g525].
- H2O + Lactose => D-Galactose + D-glucose in the cytosol. b-galactosidase (EC 3.2.1.23), encoded by 0000000.0.peg.127 [g374] or 0000000.0.peg.1297 [g375] or (0000000.0.peg.1309 [g376] and 0000000.0.peg.1310 [g377]) or 0000000.0.peg.1951 [g378] or (0000000.0.peg.1956 [g379] and 0000000.0.peg.1957 [g380]) or 0000000.0.peg.1959 [g381] or 0000000.0.peg.2207 [g382] or (0000000.0.peg.2825 [g383] and 0000000.0.peg.3818 [g384]) or (0000000.0.peg.2832 [g385] and 0000000.0.peg.3116 [g386]) or 0000000.0.peg.2992 [g387] or 0000000.0.peg.3068 [g388].
- Acetyl-CoA + Maltose <=> Acetyl-maltose + CoA in the cytosol. maltose O-acetyltransferase (EC 2.3.1.79), encoded by 0000000.0.peg.251 [g400] or 0000000.0.peg.777 [g401].
- (R)-methylmalonyl-CoA(5-) <=> (S)-methylmalonyl-CoA(5-) in the cytosol. methylmalonyl-CoA epimerase (EC 5.1.99.1), encoded by 0000000.0.peg.3378 [g426].
- H+ + (S)-methylmalonyl-CoA(5-) => CO2 + Propanoyl-CoA in the cytosol. Methylmalonyl-CoA decarboxylase (EC 4.1.1.9), encoded by 0000000.0.peg.3374 [g424] and 0000000.0.peg.3377 [g425].
- phosphate + Propanoyl-CoA => CoA + Propanoyl phosphate in the cytosol. Phosphate acetyltransferase (EC 2.3.1.8), encoded by 0000000.0.peg.2683 [g553].
- ADP + Propanoyl phosphate <=> ATP + propionate in the cytosol. Propionate kinase (EC 2.7.2.1), encoded by 0000000.0.peg.2682 [g33].
- D-Mannonate => 2-Dehydro-3-deoxy-D-gluconate + H2O in the cytosol. D-mannonate hydrolyase (EC 4.2.1.8), encoded by 0000000.0.peg.2435 [g429] or 0000000.0.peg.3845 [g430].
- 2-Oxobutanoate + CoA => Formate + Propanoyl-CoA in the cytosol. 2-Oxobutanoate formate lyase (EC 2.3.1.54), encoded by 0000000.0.peg.2370 [g467].
- ATP + D-Tagatose 6-phosphate => ADP + H+ + D-Tagatose 1,6-biphosphate in the cytosol. Phosphofructokinase (EC 2.7.1.11), encoded by 0000000.0.peg.1194 [g496] or 0000000.0.peg.1539 [g497] or 0000000.0.peg.3129 [g498].
- 2-phosphonatoglycolate(3-) + H2O => glycolate + phosphate in the cytosol. Phosphoglycolate phosphatase (EC 3.1.3.18), encoded by 0000000.0.peg.1124 [g506] or 0000000.0.peg.3603 [g507] or 0000000.0.peg.495 [g508].
- ATP + D-ribose => ADP + H+ + alpha-D-Ribose 5-phosphate in the cytosol. ribokinase (EC 2.7.1.15), encoded by 0000000.0.peg.154 [g221].
- L-Rhamnose <=> L-Rhamnulose in the cytosol. L-rhamnose isomerase (EC 5.3.1.14), encoded by 0000000.0.peg.2602 [g567].
- ATP + L-Rhamnulose => ADP + H+ + L-Rhamnulose 1-phosphate in the cytosol. rhamnulokinase (EC 2.7.1.5), encoded by 0000000.0.peg.2603 [g568].
- H2O + Sucrose => D-Fructose + D-glucose in the cytosol. sucrose hydrolyzing enzyme (EC 3.2.1.26), no gene assigned.
- UDPglucose <=> UDP-D-galactose(2-) in the cytosol. UDPglucose 4-epimerase (EC 5.1.3.2), encoded by 0000000.0.peg.1794 [g629] or 0000000.0.peg.1811 [g630] or 0000000.0.peg.2793 [g631] or 0000000.0.peg.3155 [g632].
- (2R,3R,4S,5R,6R)-3,4,5-trihydroxy-6-(hydroxymethyl)oxan-2-yl phosphate + UDPglucose <=> D-Glucose 1-phosphate + UDP-D-galactose(2-) in the cytosol. UDPglucose--hexose-1-phosphate uridylyltransferase (EC 2.7.7.12), no gene assigned.
- D-Glucose 1-phosphate <=> D-Glucose 6-phosphate in the cytosol. phosphoglucomutase (EC 5.4.2.2), encoded by 0000000.0.peg.4083 [g512].
- D-Glucose 6-phosphate + UDPglucose => H+ + alpha,alpha-Trehalose 6-phosphate + UDP in the cytosol. alpha,alpha-trehalose-phosphate synthase (UDP-forming) (EC 2.4.1.15), encoded by 0000000.0.peg.4159 [g621].
- H2O + alpha,alpha-Trehalose 6-phosphate => phosphate + Trehalose in the cytosol. trehalose-phosphatase (EC 3.1.3.12), encoded by 0000000.0.peg.4159 [g621].
- aldehydo-D-xylose <=> D-xylulose in the cytosol. xylose isomerase (EC 5.3.1.5), encoded by 0000000.0.peg.371 [g654].
- ATP + D-xylulose => ADP + H+ + D-xylulose 5-phosphate(2-) in the cytosol. xylulokinase (EC 2.7.1.17), encoded by 0000000.0.peg.372 [g655].

Genes: 0000000.0.peg.846, 0000000.0.peg.2724, 0000000.0.peg.2725, 0000000.0.peg.2852, 0000000.0.peg.2671, 0000000.0.peg.4154, 0000000.0.peg.698, 0000000.0.peg.699, 0000000.0.peg.1679, 0000000.0.peg.1623, 0000000.0.peg.2214, 483215.6.peg.1681, 0000000.0.peg.154, 0000000.0.peg.1656, 0000000.0.peg.1654, 0000000.0.peg.1655, 0000000.0.peg.1606, 0000000.0.peg.1318, 0000000.0.peg.2171, 0000000.0.peg.125, 0000000.0.peg.3512, 0000000.0.peg.2105, 0000000.0.peg.334, 0000000.0.peg.847, 0000000.0.peg.127, 0000000.0.peg.1297, 0000000.0.peg.1309, 0000000.0.peg.1310, 0000000.0.peg.1951, 0000000.0.peg.1956, 0000000.0.peg.1957, 0000000.0.peg.1959, 0000000.0.peg.2207, 0000000.0.peg.2825, 0000000.0.peg.3818, 0000000.0.peg.2832, 0000000.0.peg.3116, 0000000.0.peg.2992, 0000000.0.peg.3068, 0000000.0.peg.2599, 0000000.0.peg.251, 0000000.0.peg.777, 0000000.0.peg.2227, 0000000.0.peg.2436, 0000000.0.peg.3846, 0000000.0.peg.3374, 0000000.0.peg.3377, 0000000.0.peg.3378, 0000000.0.peg.2435, 0000000.0.peg.3845, 0000000.0.peg.2370, 0000000.0.peg.1194, 0000000.0.peg.1539, 0000000.0.peg.3129, 0000000.0.peg.1124, 0000000.0.peg.3603, 0000000.0.peg.495, 0000000.0.peg.4083, 0000000.0.peg.689, 0000000.0.peg.2682, 0000000.0.peg.2683, 0000000.0.peg.2213, 0000000.0.peg.2215, 0000000.0.peg.2602, 0000000.0.peg.2603, 0000000.0.peg.2600, 0000000.0.peg.2107, 0000000.0.peg.4159, 0000000.0.peg.1794, 0000000.0.peg.1811, 0000000.0.peg.2793, 0000000.0.peg.3155, 0000000.0.peg.371, 0000000.0.peg.372